Valine, leucine and isoleucine degradation - Sphingopyxis sp. PAMC25046
KEGG pathway sphx00280
Organism: Sphingopyxis sp. PAMC25046 (Prokaryotes > Bacteria > Alphaproteobacteria > Sphingopyxis)
Derived from the reference map by orthology, which does not show that the pathway is active here.
Only part of this genome's gene assignments is listed here.
Class: Metabolism > Amino acid metabolism

Leucine degradation, leucine => acetoacetate + acetyl-CoA (module M00036, partly present)
Step 1: L-Leucine <=> 4-Methyl-2-oxopentanoate. L-Leucine + 2-Oxoglutarate <=> 4-Methyl-2-oxopentanoate + L-Glutamate (R01090, EC 2.6.1.42). Catalysed by branched-chain amino acid aminotransferase: E5675_16825.
Step 2: 4-Methyl-2-oxopentanoate + Enzyme N6-(lipoyl)lysine => [Dihydrolipoyllysine-residue (2-methylpropanoyl)transferase] S-(3-methylbutanoyl)dihydrolipoyllysine. 4-Methyl-2-oxopentanoate + Thiamin diphosphate <=> 3-Methyl-1-hydroxybutyl-ThPP + CO2 (R07601, EC 1.2.4.4). Catalysed by 2-oxoisovalerate dehydrogenase E1 component subunit alpha: E5675_12115; 2-oxoisovalerate dehydrogenase E1 component subunit beta: E5675_12110; 2-oxoisovalerate dehydrogenase E1 component: E5675_20310. Then: 3-Methyl-1-hydroxybutyl-ThPP + Enzyme N6-(lipoyl)lysine <=> [Dihydrolipoyllysine-residue (2-methylpropanoyl)transferase] S-(3-methylbutanoyl)dihydrolipoyllysine + Thiamin diphosphate (R07602, EC 1.2.4.4). Catalysed by 2-oxoisovalerate dehydrogenase E1 component subunit alpha: E5675_12115; 2-oxoisovalerate dehydrogenase E1 component subunit beta: E5675_12110; 2-oxoisovalerate dehydrogenase E1 component: E5675_20310.
Step 3: [Dihydrolipoyllysine-residue (2-methylpropanoyl)transferase] S-(3-methylbutanoyl)dihydrolipoyllysine => 3-Methylbutanoyl-CoA + Enzyme N6-(dihydrolipoyl)lysine. 3-Methylbutanoyl-CoA + Enzyme N6-(dihydrolipoyl)lysine <=> CoA + [Dihydrolipoyllysine-residue (2-methylpropanoyl)transferase] S-(3-methylbutanoyl)dihydrolipoyllysine (R04097, EC 2.3.1.168). Catalysed by 2-oxoisovalerate dehydrogenase E2 component (dihydrolipoyl transacylase): E5675_12105.
Step 4: Enzyme N6-(dihydrolipoyl)lysine => Enzyme N6-(lipoyl)lysine. Enzyme N6-(dihydrolipoyl)lysine + NAD+ <=> Enzyme N6-(lipoyl)lysine + NADH + H+ (R07618, EC 1.8.1.4). Catalysed by dihydrolipoyl dehydrogenase: lpdA (E5675_10895), lpdA (E5675_17330).
Step 5: From the product of step 3: 3-Methylbutanoyl-CoA => 3-Methylcrotonyl-CoA. 3-Methylbutanoyl-CoA + FAD <=> 3-Methylcrotonyl-CoA + FADH2 (R04095, EC 1.3.8.4, 1.3.8.7). Catalysed by acyl-CoA dehydrogenase: E5675_00830, E5675_04470, E5675_08455, E5675_10835, E5675_10865, E5675_13420, E5675_19920; isovaleryl-CoA dehydrogenase: E5675_10355.
Step 6: 3-Methylcrotonyl-CoA => 3-Methylglutaconyl-CoA. ATP + 3-Methylcrotonyl-CoA + HCO3- <=> ADP + Orthophosphate + 3-Methylglutaconyl-CoA (R04138, EC 6.4.1.4). Catalysed by 3-methylcrotonyl-CoA carboxylase alpha subunit: E5675_10325; 3-methylcrotonyl-CoA carboxylase beta subunit: E5675_10330.
Step 7: 3-Methylglutaconyl-CoA <=> (S)-3-Hydroxy-3-methylglutaryl-CoA. Reaction R02085.
Step 8: (S)-3-Hydroxy-3-methylglutaryl-CoA => Acetoacetate. (S)-3-Hydroxy-3-methylglutaryl-CoA <=> Acetyl-CoA + Acetoacetate (R01360, EC 4.1.3.4). Catalysed by hydroxymethylglutaryl-CoA lyase: E5675_07495.

Propanoyl-CoA metabolism, propanoyl-CoA => succinyl-CoA (module M00741, partly present)
Step 1: Propanoyl-CoA => (S)-Methylmalonyl-CoA. ATP + Propanoyl-CoA + HCO3- <=> ADP + Orthophosphate + (S)-Methylmalonyl-CoA (R01859, EC 6.4.1.3). Catalysed by propionyl-CoA carboxylase beta subunit: E5675_11010.
Step 2: (S)-Methylmalonyl-CoA <=> (R)-Methylmalonyl-CoA. (R)-Methylmalonyl-CoA <=> (S)-Methylmalonyl-CoA (R02765, EC 5.1.99.1). Catalysed by methylmalonyl-CoA/ethylmalonyl-CoA epimerase: mce (E5675_11000).
Step 3: (R)-Methylmalonyl-CoA <=> Succinyl-CoA (R00833, EC 5.4.99.2). Catalysed by methylmalonyl-CoA mutase: scpA (E5675_10995).

Further reactions
  L-Leucine <=> 4-Methyl-2-oxopentanoate. L-Leucine + H2O + NAD+ <=> 4-Methyl-2-oxopentanoate + Ammonia + NADH + H+ (R01088, EC 1.4.1.9). Catalysed by leucine dehydrogenase: E5675_06140, E5675_13265.
  3-Methyl-2-oxobutanoic acid + Thiamin diphosphate => 2-Methyl-1-hydroxypropyl-ThPP. 3-Methyl-2-oxobutanoic acid + Thiamin diphosphate <=> 2-Methyl-1-hydroxypropyl-ThPP + CO2 (R07599, EC 1.2.4.4). Catalysed by 2-oxoisovalerate dehydrogenase E1 component subunit alpha: E5675_12115; 2-oxoisovalerate dehydrogenase E1 component subunit beta: E5675_12110; 2-oxoisovalerate dehydrogenase E1 component: E5675_20310.
  2-Methyl-1-hydroxypropyl-ThPP + Enzyme N6-(lipoyl)lysine <=> [Dihydrolipoyllysine-residue (2-methylpropanoyl)transferase] S-(2-methylpropanoyl)dihydrolipoyllysine + Thiamin diphosphate (R07600, EC 1.2.4.4). Catalysed by 2-oxoisovalerate dehydrogenase E1 component subunit alpha: E5675_12115; 2-oxoisovalerate dehydrogenase E1 component subunit beta: E5675_12110; 2-oxoisovalerate dehydrogenase E1 component: E5675_20310.
  (S)-3-Methyl-2-oxopentanoic acid + Thiamin diphosphate => 2-Methyl-1-hydroxybutyl-ThPP. (S)-3-Methyl-2-oxopentanoic acid + Thiamin diphosphate <=> 2-Methyl-1-hydroxybutyl-ThPP + CO2 (R07603, EC 1.2.4.4). Catalysed by 2-oxoisovalerate dehydrogenase E1 component subunit alpha: E5675_12115; 2-oxoisovalerate dehydrogenase E1 component subunit beta: E5675_12110; 2-oxoisovalerate dehydrogenase E1 component: E5675_20310.
  Enzyme N6-(lipoyl)lysine + 2-Methyl-1-hydroxybutyl-ThPP => [Dihydrolipoyllysine-residue (2-methylpropanoyl)transferase] S-(2-methylbutanoyl)dihydrolipoyllysine + Thiamin diphosphate. 2-Methyl-1-hydroxybutyl-ThPP + Enzyme N6-(lipoyl)lysine <=> [Dihydrolipoyllysine-residue (2-methylpropanoyl)transferase] S-(2-methylbutanoyl)dihydrolipoyllysine + Thiamin diphosphate (R07604, EC 1.2.4.4). Catalysed by 2-oxoisovalerate dehydrogenase E1 component subunit alpha: E5675_12115; 2-oxoisovalerate dehydrogenase E1 component subunit beta: E5675_12110; 2-oxoisovalerate dehydrogenase E1 component: E5675_20310.
  [Dihydrolipoyllysine-residue (2-methylpropanoyl)transferase] S-(2-methylbutanoyl)dihydrolipoyllysine => (S)-2-Methylbutanoyl-CoA + Enzyme N6-(dihydrolipoyl)lysine. (S)-2-Methylbutanoyl-CoA + Enzyme N6-(dihydrolipoyl)lysine <=> CoA + [Dihydrolipoyllysine-residue (2-methylpropanoyl)transferase] S-(2-methylbutanoyl)dihydrolipoyllysine (R03174, EC 2.3.1.168). Catalysed by 2-oxoisovalerate dehydrogenase E2 component (dihydrolipoyl transacylase): E5675_12105.
  (S)-2-Methylbutanoyl-CoA => 2-Methylbut-2-enoyl-CoA. (S)-2-Methylbutanoyl-CoA + Acceptor <=> 2-Methylbut-2-enoyl-CoA + Reduced acceptor (R03172, EC 1.3.8.7). Catalysed by acyl-CoA dehydrogenase: E5675_00830, E5675_04470, E5675_08455, E5675_10835, E5675_10865, E5675_13420, E5675_19920.
  2-Methylbut-2-enoyl-CoA => (2S,3S)-3-Hydroxy-2-methylbutanoyl-CoA. (2S,3S)-3-Hydroxy-2-methylbutanoyl-CoA <=> 2-Methylbut-2-enoyl-CoA + H2O (R04204, EC 4.2.1.17). Catalysed by enoyl-CoA hydratase: E5675_00780.
  2-Methylacetoacetyl-CoA => Propanoyl-CoA + Acetyl-CoA. Propanoyl-CoA + Acetyl-CoA <=> CoA + 2-Methylacetoacetyl-CoA (R00927, EC 2.3.1.16). Catalysed by acetyl-CoA acyltransferase: E5675_17555, E5675_18655.
  Acetyl-CoA <=> Acetoacetyl-CoA. 2 Acetyl-CoA <=> CoA + Acetoacetyl-CoA (R00238, EC 2.3.1.16, 2.3.1.9). Catalysed by acetyl-CoA C-acetyltransferase: E5675_00375, E5675_04310, E5675_06855, E5675_06860, E5675_09265, E5675_10855, E5675_17555, E5675_18655.
  [Dihydrolipoyllysine-residue (2-methylpropanoyl)transferase] S-(2-methylpropanoyl)dihydrolipoyllysine => 2-Methylpropanoyl-CoA + Enzyme N6-(dihydrolipoyl)lysine. 2-Methylpropanoyl-CoA + Enzyme N6-(dihydrolipoyl)lysine <=> CoA + [Dihydrolipoyllysine-residue (2-methylpropanoyl)transferase] S-(2-methylpropanoyl)dihydrolipoyllysine (R02662, EC 2.3.1.168). Catalysed by 2-oxoisovalerate dehydrogenase E2 component (dihydrolipoyl transacylase): E5675_12105.
  2-Methylpropanoyl-CoA => 2-Methylprop-2-enoyl-CoA. 2-Methylpropanoyl-CoA + Acceptor <=> 2-Methylprop-2-enoyl-CoA + Reduced acceptor (R02661, EC 1.3.8.7). Catalysed by acyl-CoA dehydrogenase: E5675_00830, E5675_04470, E5675_08455, E5675_10835, E5675_10865, E5675_13420, E5675_19920.
  2-Methylprop-2-enoyl-CoA => (S)-3-Hydroxyisobutyryl-CoA. 2-Methylprop-2-enoyl-CoA + H2O <=> (S)-3-Hydroxyisobutyryl-CoA (R04224, EC 4.2.1.17). Catalysed by enoyl-CoA hydratase: E5675_00780.
  (S)-3-Hydroxyisobutyrate <=> (S)-Methylmalonate semialdehyde. (S)-3-Hydroxyisobutyrate + NAD+ <=> (S)-Methylmalonate semialdehyde + NADH + H+ (R05066, EC 1.1.1.31). Catalysed by 3-hydroxyisobutyrate dehydrogenase: mmsB (E5675_00790).
  (S)-Methylmalonate semialdehyde => Methylmalonate. (S)-Methylmalonate semialdehyde + NAD+ + H2O <=> Methylmalonate + NADH + H+ (R03869, EC 1.2.1.3). Catalysed by aldehyde dehydrogenase (NAD+): E5675_02940.
  3-Methylcrotonyl-CoA <=> 3-Hydroxyisovaleryl-CoA. 3-Hydroxyisovaleryl-CoA <=> 3-Methylcrotonyl-CoA + H2O (R04137, EC 4.2.1.17). Catalysed by enoyl-CoA hydratase: E5675_00780.
  Acetoacetate <=> Acetoacetyl-CoA. Succinyl-CoA + Acetoacetate <=> Succinate + Acetoacetyl-CoA (R00410, EC 2.8.3.5). Catalysed by 3-oxoacid CoA-transferase subunit A: E5675_02525; 3-oxoacid CoA-transferase subunit B: E5675_02515.
  L-Valine <=> 3-Methyl-2-oxobutanoic acid. L-Valine + 2-Oxoglutarate <=> 3-Methyl-2-oxobutanoic acid + L-Glutamate (R01214, EC 2.6.1.42). Catalysed by branched-chain amino acid aminotransferase: E5675_16825.
  L-Valine <=> 3-Methyl-2-oxobutanoic acid. L-Valine + H2O + NAD+ <=> 3-Methyl-2-oxobutanoic acid + Ammonia + NADH + H+ (R01434, EC 1.4.1.9). Catalysed by leucine dehydrogenase: E5675_06140, E5675_13265.
  2-Methyl-3-oxopropanoate => Propanoyl-CoA. 2-Methyl-3-oxopropanoate + CoA + NAD+ <=> Propanoyl-CoA + CO2 + NADH + H+ (R00922, EC 1.2.1.27). Catalysed by malonate-semialdehyde dehydrogenase (acetylating) / methylmalonate-semialdehyde dehydrogenase: E5675_00750.
  L-Isoleucine <=> (S)-3-Methyl-2-oxopentanoic acid. L-Isoleucine + 2-Oxoglutarate <=> (S)-3-Methyl-2-oxopentanoic acid + L-Glutamate (R02199, EC 2.6.1.42). Catalysed by branched-chain amino acid aminotransferase: E5675_16825.
  L-3-Aminoisobutanoate <=> (S)-Methylmalonate semialdehyde. L-Alanine + (S)-Methylmalonate semialdehyde <=> Pyruvate + L-3-Aminoisobutanoate (R04187, EC 2.6.1.18). Catalysed by beta-alanine--pyruvate transaminase: E5675_11550.
